blankName (saracardoso/Metabolic_Models): Beta oxidation of phytanic acid (peroxisomal)
Organism: Homo sapiens
21 reactions and 24 genes.

reaction | equation | compartment | EC | gene rule | PMID
MAR03480 | AMP + phytanoyl-CoA + PPi ⇌ ATP + CoA + phytanic acid | cytosol | 6.2.1.24 | SLC27A2 | 11356164, 11356164
MAR03482 | AMP + phytanoyl-CoA + PPi ⇌ ATP + CoA + phytanic acid | peroxisome | 6.2.1.24 | SLC27A2 | 11356164, 11356164, 10198260
MAR03484 | AKG + O2 + phytanoyl-CoA → 2-hydroxyphytanoyl-CoA + CO2 + succinate | peroxisome | 1.14.11.18 | PHYH | 8954107, 8954107, 16186124, 11555634
MAR03486 | 2-hydroxyphytanoyl-CoA → 2(S)-pristanal + formyl-CoA | peroxisome | 4.1.-.- | HACL1 or KRTAP11-1 | 10468558, 10468558, 9166898 Closed in the default model.
MAR03488 | 2(S)-pristanal + H2O + NAD+ → (2R,6S,10S)-pristanate + 2 H+ + NADH | peroxisome | 1.14.11.18 | PHYH | 9662422, 9662422, 11356164, 11356164
MAR03489 | (2R,6S,10S)-pristanate + ATP + CoA ⇌ (2S)-pristanoyl-CoA + AMP + PPi | peroxisome | 6.2.1.3 | ACSL4 or ACSBG1 or ACOT2 or ACSL3 or ACSBG2 or SLC27A2 or ACSL1 or ACSL6 or ACOT4 or ACSL5 or MEIKIN | 11356164, 11356164
MAR03491 | (2R)-pristanoyl-CoA ⇌ (2S)-pristanoyl-CoA | peroxisome | 5.1.99.4 | AMACR | 11060344, 11060359, 7649182
MAR03498 | (2S)-pristanoyl-CoA + O2 → H2O2 + trans-2,3-dehydropristanoyl-CoA | peroxisome | 1.3.3.6 | ACOX3 or ACOX1 | 11356164, 9271077, 11356164, 8387517, 8943006, 15599942
MAR03501 | H2O + trans-2,3-dehydropristanoyl-CoA → 3-hydroxypristanoyl-CoA | peroxisome | 4.2.1.17 | HADHA and EHHADH and ECI1 and ECI2 | 11060359, 16385454, 8902629, 9089413
MAR03503 | 3-hydroxypristanoyl-CoA + NAD+ → 3-ketopristanoyl-CoA + H+ + NADH | peroxisome | 1.1.1.35, 1.1.1.211 | ACAA1 and EHHADH and HSD17B4 | 11060359, 16385454, 8902629, 9089413
MAR03505 | 3-ketopristanoyl-CoA + CoA → 4,8,12-trimethyltridecanoyl-CoA + propanoyl-CoA | peroxisome | 2.3.1.154 | ACAA1 and MYO5B | 10706581, 16685654
MAR03506 | 4,8,12-trimethyltridecanoyl-CoA + O2 → (4R,8R,12R)-trimethyl-(2E)-tridecenoyl-CoA + H2O2 | peroxisome | 1.3.3.6 | ACOX3 or ACOX1 | 11356164, 9271077, 11356164, 9271077, 9469587
MAR03508 | (4R,8R,12R)-trimethyl-(2E)-tridecenoyl-CoA + H2O → 3(R)-hydroxy-(4R,8R,12R)-trimethyl-tridecanoyl-CoA | peroxisome | 4.2.1.17 | HADHA and EHHADH and ECI1 and ECI2 | 11060359, 11060359
MAR03509 | 3(R)-hydroxy-(4R,8R,12R)-trimethyl-tridecanoyl-CoA + NAD+ → 3-oxo-(4R,8R,12R)-trimethyl-tridecanoyl-CoA + H+ + NADH | peroxisome | 1.1.1.35, 1.1.1.211 | ACAA1 and EHHADH and HSD17B4 | 11060359, 11060359
MAR03510 | 3-oxo-(4R,8R,12R)-trimethyl-tridecanoyl-CoA + CoA → (2R,6R,10R)-trimethyl-hendecanoyl-CoA + acetyl-CoA | peroxisome | 2.3.1.16 | ACAA1 and MYO5B | 11060359, 11060359
MAR03511 | (2R,6R,10R)-trimethyl-hendecanoyl-CoA → (2S,6R,10R)-trimethyl-hendecanoyl-CoA | peroxisome | 5.1.99.4 | AMACR | 11060359, 11060359
MAR03512 | (2S,6R,10R)-trimethyl-hendecanoyl-CoA + O2 → (2S,6R,10R)-trimethyl-(2E)-hendecenoyl-CoA + H2O2 | peroxisome | 1.3.3.6 | ACOX3 or ACOX1 | 11356164, 9271077, 11356164, 9271077
MAR03513 | (2S,6R,10R)-trimethyl-(2E)-hendecenoyl-CoA + H2O → 3(R)-hydroxy-(2S,6R,10)-trimethyl-hendecanoyl-CoA | peroxisome | 4.2.1.17 | HADHA and EHHADH and ECI1 and ECI2 | 11060359, 11060359
MAR03514 | 3(R)-hydroxy-(2S,6R,10)-trimethyl-hendecanoyl-CoA + NAD+ → 3-oxo-(2S,6R,10R)-trimethyl-hendecanoyl-CoA + H+ + NADH | peroxisome | 1.1.1.35, 1.1.1.211 | ACAA1 and EHHADH and HSD17B4 | 11060359, 11060359
MAR03515 | 3-oxo-(2S,6R,10R)-trimethyl-hendecanoyl-CoA + CoA → 4(R),8-dimethyl-nonanoyl-CoA + propanoyl-CoA | peroxisome | 2.3.1.154 | ACAA1 and MYO5B | 11060359, 11060359
MAR03493 | (2R)-pristanoyl-CoA + AMP + PPi ⇌ ATP + CoA + pristanic acid | peroxisome | 6.2.1.- | SLC27A2 | 11356164, 11356164, 10198260

Genes: SLC27A2, PHYH, HACL1, KRTAP11-1, ACSL4, ACSBG1, ACOT2, ACSL3, ACSBG2, ACSL1, ACSL6, ACOT4, ACSL5, MEIKIN, AMACR, ACOX3, ACOX1, HADHA, EHHADH, ECI1, ECI2, ACAA1, HSD17B4, MYO5B